Nitrogen metabolism in Zymomonas mobilis subsp. mobilis (strain ATCC 10988 / DSM 424 / LMG 404 / NCIMB 8938 / NRRL B-806 / ZM1)
Subsystem of Path2Models BMID000000142374, a genome-scale metabolic model of Zymomonas mobilis subsp. mobilis (strain ATCC 10988 / DSM 424 / LMG 404 / NCIMB 8938 / NRRL B-806 / ZM1). It holds 8 reactions and 10 genes.
The model assigns no subsystems; reactions are grouped by the KEGG pathway of their KEGG reaction, so a group may be only a fragment of its pathway. Arrows are two-way because the pipeline did not curate directions.

1. L-Glutamate:ammonia ligase (ADP-forming) (MNXR32767_i), EC 6.3.1.2
   H(+) + L-glutamine zwitterion + ADP + phosphate <=> NH4(+) + ATP + L-glutamate  (intracellular)
   Genes: Zmob_1019

2. L-Glutamate:NADP+ oxidoreductase (transaminating) (MNXR31609_i), EC 1.4.1.13
   H(+) + 2-oxoglutarate + L-glutamine zwitterion + NADPH <=> NADP(+) + 2 L-glutamate  (intracellular)
   Genes: Zmob_0208 or Zmob_0209 or Zmob_0884

3. L-glutamate:NAD+ oxidoreductase (transaminating) (MNXR31608_i), EC 1.4.1.14
   H(+) + NADH(2-) + 2-oxoglutarate + L-glutamine zwitterion <=> NAD(+) + 2 L-glutamate  (intracellular)
   Genes: Zmob_0208 or Zmob_0209 or Zmob_0884

4. L-glutamate:NAD+ oxidoreductase (deaminating) (MNXR32818_i), EC 1.4.1.2, 1.4.1.3, 1.4.1.4
   H2O + NAD(+) + L-glutamate <=> H(+) + NADH(2-) + NH4(+) + 2-oxoglutarate  (intracellular)
   Genes: Zmob_0208 or Zmob_0209 or Zmob_0884

5. L-Glutamate:NADP+ oxidoreductase (deaminating) (MNXR33333_i), EC 1.4.1.13, 1.4.1.2, 1.4.1.3, 1.4.1.4
   H2O + NADP(+) + L-glutamate <=> H(+) + NH4(+) + 2-oxoglutarate + NADPH  (intracellular)
   Genes: Zmob_0208 or Zmob_0209 or Zmob_0884

6. reduced ferredoxin:dinitrogen oxidoreductase (ATP-hydrolysing) (MNXR56267_i), EC 1.18.6.1
   8 H(+) + 8 reduced ferredoxin + 16 H2O + 16 ATP + dinitrogen <=> 2 NH4(+) + 8 oxidized ferredoxin + 16 ADP + 16 phosphate + H2  (intracellular)
   Genes: Zmob_1318 or Zmob_1329 or Zmob_1330 or Zmob_1331 or Zmob_1305

7. Reduced flavodoxin:dinitrogen oxidoreductase (ATP-hydrolysing) (MNXR59798_i), EC 1.19.6.1
   H2O + ATP + 6 a reduced flavodoxin + dinitrogen <=> 2 NH4(+) + 6 an oxidized flavodoxin + ADP + phosphate  (intracellular)
   Genes: Zmob_1305 or Zmob_1329 or Zmob_1330 or Zmob_1331 or Zmob_1318

8. carbonate hydro-lyase (carbon-dioxide-forming) (MNXR2856_i), EC 1.6.5.4, 4.2.1.1
   H(+) + bicarbonate <=> CO(2) + H2O  (intracellular)
   Genes: Zmob_0194

Genes: Zmob_0208, Zmob_0209, Zmob_0884, Zmob_1019, Zmob_1318, Zmob_1329, Zmob_1330, Zmob_1331, Zmob_1305, Zmob_0194